One subsystem of AGORA 1.03 Clostridium sartagoforme AAU1, a genome-scale metabolic model of Clostridium sartagoforme AAU1: 3 reactions and 5 genes.

1. biotin-[acetyl-CoA-carboxylase] ligase, irreversible
   Biotinyl-5-AMP + Diphosphate → ATP + Biotin + H+  (cytosol)
   Genes: g.31085.CDS.1127

2. biotin-carboxyl-carrier-protein:carbon-dioxide ligase (ADP-forming)
   Holocarboxylase (biotin covalent bound to Lys residue of apoC) + ATP + Bicarbonate → ADP + Carboxybiotin-carboxyl-carrier protein + H+ + phosphate  (cytosol)
   Genes: g.31085.CDS.1371 and g.31085.CDS.1193 and g.31085.CDS.1127 and g.31085.CDS.1127

3. Biotinidase (Biotin), EC 3.5.1.12
   Biocytin + H2O → Biotin + L-lysinium(1+)  (cytosol)
   Genes: g.31085.CDS.1610 or g.31085.CDS.1712

Genes: g.31085.CDS.1127, g.31085.CDS.1371, g.31085.CDS.1193, g.31085.CDS.1610, g.31085.CDS.1712

Subsystem: Biotin metabolism